Arginine and proline metabolism in Gardnerella sp. 26-12
Subsystem of 1841133.4 (emmamglass/bacterialvaginosis_interactions), a genome-scale metabolic model of Gardnerella sp. 26-12. It holds 12 reactions and 9 genes.
The model file names no subsystems; reactions are grouped by the subsystem or pathway that their identifiers have in BiGG, VMH, KEGG or MetaCyc, so a group may be only a fragment of its pathway.
The model names genes by KEGG entries, such as lagg:B0E33_10030. These are probably homologs, not this organism's own genes.

1. 4-Guanidinobutanamide amidohydrolase (rxn38142_c), EC 3.5.1.4
   4-Guanidinobutanamide + H2O -> 4-Guanidinobutanoate + NH3  (cytosol)
   Genes: lagg:B0E33_10030

2. rxn05124 (rxn05124_c), EC 1.4.3.-, 1.4.3.M3
   O2 + gamma-L-Glutamylputrescine + H2O -> gamma-glutamyl-gamma-butyraldehyde + H2O2 + NH3  (cytosol)
   Genes: bac:BamMC406_5161

3. L-erythro-4-Hydroxyglutamate:2-oxoglutarate aminotransferase (rxn32253_c), EC 2.6.1.1, 2.6.1.23
   (2S,4R)-2-amino-4-hydroxypentanedioate + 2-Oxoglutarate <-> (2R)-2-hydroxy-4-oxopentanedioate + L-Glutamate  (cytosol)
   Genes: gva:HMPREF0424_1220

4. ATP-L-glutamate 5-phosphotransferase (rxn38123_c), EC 2.7.2.11
   ATP + L-Glutamate <-> L-Glutamyl 5-phosphate + ADP  (cytosol)
   Genes: gva:HMPREF0424_1221

5. Glutamate-5-Semialdehyde Dehydrogenase, Glyoxysome (rxn34567_c), EC 1.2.1.41
   NADPH + H+ + L-Glutamyl 5-phosphate -> L-Glutamate5-semialdehyde + NADP + Phosphate  (cytosol)
   Genes: gva:HMPREF0424_1018

6. L-Ornithine Ammonia-Lyase (Cyclizing; L-Proline-Forming) (rxn00471_c), EC 4.3.1.12
   Ornithine -> L-Proline + NH3  (cytosol)
   Genes: car:cauri_1343

7. Proline Racemase (rxn00933_c), EC 5.1.1.4
   L-Proline -> D-Proline  (cytosol)
   Genes: hdi:HDIA_0807

8. 1-pyrroline-5-carboxylate reductase (rxn38909_c), EC 1.5.1.2
   NADP + L-Proline <-> 1-Pyrroline-5-carboxylate + NADPH + 2 H+  (cytosol)
   Genes: gva:HMPREF0424_0647

9. 1-pyrroline-5-carboxylate reductase (rxn38910_c), EC 1.5.1.2
   NAD + L-Proline <-> NADH + 2 H+ + 1-Pyrroline-5-carboxylate  (cytosol)
   Genes: gva:HMPREF0424_0647

10. Acetyl-Coa:Putrescine N-Acetyltransferase (rxn00855_c), EC 2.3.1.57
   Putrescine + Acetyl-CoA -> N-Acetylputrescine + CoA + H+  (cytosol)
   Genes: vmi:AL543_00640

11. HPROa (rxn30397_c), EC 1.5.1.2
   trans-4-Hydroxy-L-proline + NAD <-> 3-Hydroxy-L-1-pyrroline-5-carboxylate + NADH + 2 H+  (cytosol)
   Genes: gva:HMPREF0424_0647

12. L-hydroxyproline dehydrogenase (NADP) (rxn30398_c), EC 1.5.1.2
   NADP + trans-4-Hydroxy-L-proline <-> NADPH + 2 H+ + 3-Hydroxy-L-1-pyrroline-5-carboxylate  (cytosol)
   Genes: gva:HMPREF0424_0647